Steroid Metabolism in Bacteroides thetaiotaomicron VPI-5482
Subsystem of modelJoint_HS_ALL_c400 (opencobra/cobratoolbox), a genome-scale metabolic model of Bacteroides thetaiotaomicron VPI-5482. It holds 58 reactions and 42 genes.

1. 5ADTSTSTERONESULT (HS5ADTSTSTERONESULT)
   HSpaps + HS5adtststerone -> HSh + HSpap + HS5adtststerones  (cytosol)
   Genes: 6822.1

2. AKR1C1 (HSAKR1C1)
   HSh + HSnadph + HSprgstrn -> HSnadp + HSaprgstrn  (cytosol)
   Genes: 1645.1

3. HSD17B1 (HSHSD17B1)
   HSh + HSnadph + HSestrone <-> HSnadp + HSestradiol  (cytosol)
   Genes: (3292.1) or (7923.1)

4. HSD3B13 (HSHSD3B13)
   HSnad + HS17ahprgnlone -> HSh + HSnadh + HS17ahprgstrn  (cytosol)
   Genes: 3283.1

5. P45011A1m (HSP45011A1m)
   HSh + HSnadph + 2 HSo2 + HSchsterol -> 2 HSh2o + HSnadp + HS4mptnl + HSprgnlone  (mitochondrion)
   Genes: 1583.1

6. P45011B11m (HSP45011B11m)
   HS11docrtstrn + HSh + HSnadph + HSo2 -> HSh2o + HSnadp + HScrtstrn  (mitochondrion)
   Genes: 1584.1

7. P45011B12m (HSP45011B12m)
   HS11docrtsl + HSh + HSnadph + HSo2 -> HSh2o + HSnadp + HScrtsl  (mitochondrion)
   Genes: 1584.1

8. P45011B21m (HSP45011B21m)
   HS11docrtstrn + HSh + HSnadph + 2 HSo2 -> 2 HSh2o + HSnadp + HSaldstrn  (mitochondrion)
   Genes: 1585.1

9. TSTSTERONESULT (HSTSTSTERONESULT)
   HSpaps + HStststerone -> HSh + HSpap + HStststerones  (cytosol)
   Genes: (6822.1) or (6822.1)

10. UGT1A2r (HSUGT1A2r)
   HSbilirub + 2 HSudpglcur -> HSbildglcur + 2 HSudp  (endoplasmic reticulum)
   Genes: (54575.1) or (54576.1)

11. UGT1A10r (HSUGT1A10r)
   HSbilirub + 2 HSh + HSudpglcur <-> HSbilglcur + HSudp  (endoplasmic reticulum)
   Genes: 54576.1

12. UGT1A7r (HSUGT1A7r)
   HSudpglcur + HSahandrostan -> HSahandrostanglc + HSudp  (endoplasmic reticulum)
   Genes: (54575.1) or (54576.1)

13. UGT1A8r (HSUGT1A8r)
   HSestriol + HSudpglcur -> HSestriolglc + HSudp  (endoplasmic reticulum)
   Genes: (7363.1) or (54575.1) or (54490.1) or (54576.1)

14. CHSTEROLSULT (HSCHSTEROLSULT)
   HSpaps + HSchsterol -> HSh + HSpap + HSchsterols  (cytosol)
   Genes: 6820.1

15. STS3 (HSSTS3)
   HSh2o + HSchsterols -> HSh + HSchsterol + HSso4  (cytosol)
   Genes: 412.1

16. DHEASULT (HSDHEASULT)
   HSpaps + HSdhea -> HSh + HSpap + HSdheas  (cytosol)
   Genes: (6783.1) or (6822.1)

17. STS1 (HSSTS1)
   HSh2o + HSdheas -> HSh + HSdhea + HSso4  (cytosol)
   Genes: 412.1

18. ESTSULT (HSESTSULT)
   HSpaps + HSestrone -> HSh + HSpap + HSestrones  (cytosol)
   Genes: (6783.1) or (6817.4) or (6817.1) or (6817.3) or (6817.2) or (6817.5)

19. STS2 (HSSTS2)
   HSh2o + HSestrones -> HSh + HSestrone + HSso4  (cytosol)
   Genes: 412.1

20. HSD11B1r (HSHSD11B1r)
   HSh + HSnadph + HScortsn <-> HSnadp + HScrtsl  (endoplasmic reticulum)
   Genes: (3290.2) or (3290.1)

21. HSD11B2r (HSHSD11B2r)
   HSh + HSnadh + HScortsn <-> HSnad + HScrtsl  (endoplasmic reticulum)
   Genes: 3291.1

22. HSD3A1r (HSHSD3A1r)
   HSh + HSnadh + HSandrstandn <-> HSandrstrn + HSnad  (endoplasmic reticulum)
   Genes: 1109.1

23. HSD17B9r (HSHSD17B9r)
   1.5 HSo2 + HSandrstrn + HSh + HSnadph -> 2 HSh2o + HSnadp + HSeandrstrn  (endoplasmic reticulum)
   Genes: 51478.1

24. HSD3B2r (HSHSD3B2r)
   HSh + HSnadh + HSeandrstrn -> HSh2o + HSnad + HSandrstandn  (endoplasmic reticulum)
   Genes: 3284.1

25. HSD3A2r (HSHSD3A2r)
   HSh + HSnadph + HSandrstandn <-> HSandrstrn + HSnadp  (endoplasmic reticulum)
   Genes: 1109.1

26. UGT1A3r (HSUGT1A3r)
   HSandrstrn + HSudpglcur -> HSandrstrnglc + HSudp  (endoplasmic reticulum)
   Genes: (7364.1) or (54575.1) or (54490.1) or (54576.1) or (7367.1)

27. STS1r (HSSTS1r)
   HSh2o + HSdheas -> HSh + HSdhea + HSso4  (endoplasmic reticulum)
   Genes: 412.1

28. HSD3B12r (HSHSD3B12r)
   HSnad + HSdhea -> HSh + HSnadh + HSandrstndn  (endoplasmic reticulum)
   Genes: 3284.1

29. HSD17B2r (HSHSD17B2r)
   HSh + HSnadh + HSandrstndn -> HSnad + HStststerone  (endoplasmic reticulum)
   Genes: 3294.1

30. HSD3B11r (HSHSD3B11r)
   HSnad + HSprgnlone -> HSh + HSnadh + HSprgstrn  (endoplasmic reticulum)
   Genes: 3284.1

31. HSD17B3r (HSHSD17B3r)
   HSh + HSnadph + HSandrstndn -> HSnadp + HStststerone  (endoplasmic reticulum)
   Genes: 3293.1

32. P45019A2r (HSP45019A2r)
   2 HSo2 + HSnadph + HStststerone -> 2 HSh2o + HSnadp + HSestradiol + HSfor  (endoplasmic reticulum)
   Genes: (1588.1) or (1588.2)

33. P4501B1r (HSP4501B1r)
   HSo2 + HSh + HSnadph + HSestradiol -> HSh2o + HSnadp + HShestratriol  (endoplasmic reticulum)
   Genes: 1545.1

34. STS2r (HSSTS2r)
   HSh2o + HSestrones -> HSh + HSestrone + HSso4  (endoplasmic reticulum)
   Genes: 412.1

35. HSD17B7r (HSHSD17B7r)
   HSh + HSnadph + HSestrone -> HSnadp + HSestradiol  (endoplasmic reticulum)
   Genes: 51478.1

36. UGT1A6r (HSUGT1A6r)
   HSestradiol + HSudpglcur -> HSestradiolglc + HSudp  (endoplasmic reticulum)
   Genes: (54575.1) or (54576.1)

37. HSD17B8r (HSHSD17B8r)
   HSh + HSnadh + HSestrone -> HSnad + HSestradiol  (endoplasmic reticulum)
   Genes: 3294.1

38. HSD3B13r (HSHSD3B13r)
   HSnad + HS17ahprgnlone -> HSh + HSnadh + HS17ahprgstrn  (endoplasmic reticulum)
   Genes: 3284.1

39. P45017A4r (HSP45017A4r)
   0.5 HSo2 + HSh + HSnadph + HS17ahprgstrn -> HSacald + HSh2o + HSnadp + HSandrstndn  (endoplasmic reticulum)
   Genes: 1586.1

40. P45019A1r (HSP45019A1r)
   2 HSo2 + HSnadph + HSandrstndn -> 2 HSh2o + HSnadp + HSestrone + HSfor  (endoplasmic reticulum)
   Genes: (1588.1) or (1588.2)

41. UGT1A1r (HSUGT1A1r)
   HSestrone + HSudpglcur -> HSestroneglc + HSudp  (endoplasmic reticulum)
   Genes: (54575.1) or (54576.1)

42. STS3r (HSSTS3r)
   HSh2o + HSchsterols -> HSh + HSchsterol + HSso4  (endoplasmic reticulum)
   Genes: 412.1

43. HSD3B3r (HSHSD3B3r)
   HSh + HSnadph + HSeandrstrn -> HSh2o + HSnadp + HSandrstandn  (endoplasmic reticulum)
   Genes: 3284.1

44. STS4r (HSSTS4r)
   HSh2o + HSprgnlones -> HSh + HSprgnlone + HSso4  (endoplasmic reticulum)
   Genes: 412.1

45. P45017A1r (HSP45017A1r)
   HSo2 + HSh + HSnadph + HSprgnlone -> HSh2o + HSnadp + HS17ahprgnlone  (endoplasmic reticulum)
   Genes: 1586.1

46. P45017A2r (HSP45017A2r)
   0.5 HSo2 + HSh + HSnadph + HS17ahprgnlone -> HSacald + HSh2o + HSnadp + HSdhea  (endoplasmic reticulum)
   Genes: 1586.1

47. P45017A3r (HSP45017A3r)
   HSo2 + HSh + HSnadph + HSprgstrn -> HSh2o + HSnadp + HS17ahprgstrn  (endoplasmic reticulum)
   Genes: 1586.1

48. P45021A2r (HSP45021A2r)
   HSo2 + HSh + HSnadph + HS17ahprgstrn -> HS11docrtsl + HSh2o + HSnadp  (endoplasmic reticulum)
   Genes: 1589.1

49. P45021A1r (HSP45021A1r)
   HSo2 + HSh + HSnadph + HSprgstrn -> HS11docrtstrn + HSh2o + HSnadp  (endoplasmic reticulum)
   Genes: 1589.1

50. P4503A43r (HSP4503A43r)
   HSo2 + HSh + HSnadph + HStststerone -> HSh2o + HSnadp + HSwhtststerone  (endoplasmic reticulum)
   Genes: (64816.1) or (64816.3) or (64816.2)

51. P4503A7r (HSP4503A7r)
   HSo2 + HSh + HSnadph + HStststerone -> HS6htststerone + HSh2o + HSnadp  (endoplasmic reticulum)
   Genes: 1551.1

52. SR5AR2r (HSSR5AR2r)
   HSh + HSnadph + HSandrstndn -> HSnadp + HSandrstandn  (endoplasmic reticulum)
   Genes: (6715.1) or (6716.1)

53. SR5ARr (HSSR5ARr)
   HSh + HSnadph + HStststerone -> HS5adtststerone + HSnadp  (endoplasmic reticulum)
   Genes: (6716.1) or (6715.1)

54. UGT1A9r (HSUGT1A9r)
   HS5adtststerone + HSudpglcur -> HS5adtststeroneglc + HSudp  (endoplasmic reticulum)
   Genes: 54490.1

55. UGT1A4r (HSUGT1A4r)
   HStststerone + HSudpglcur -> HSudp + HStststeroneglc  (endoplasmic reticulum)
   Genes: (54575.1) or (54490.1) or (54576.1)

56. HSD3B11 (HSHSD3B11)
   HSnad + HSprgnlone -> HSh + HSnadh + HSprgstrn  (cytosol)
   Genes: 3283.1

57. PRGNLONESULT (HSPRGNLONESULT)
   HSpaps + HSprgnlone -> HSh + HSpap + HSprgnlones  (cytosol)
   Genes: (6822.1) or (6820.2)

58. STS4 (HSSTS4)
   HSh2o + HSprgnlones -> HSh + HSso4 + HSprgnlone  (cytosol)
   Genes: 412.1